Escherichia_albertii_Metacyc (JunGeng/Microbiota-D3): reductive acetyl coenzyme A pathway I (homoacetogenic bacteria)
Organism: Escherichia albertii
4 reactions and 3 genes.

reaction | equation | compartment | EC | gene rule | PMID
FORMATE-DEHYDROGENASE-NADP+-RXN: NADP-dependent formate dehydrogenase | formate + NADP+ <-> CO2 + NADPH | system | 1.17.1.10 | WP_113623150.1 | -
1.5.1.20-RXN: 5,10-methylenetetrahydrofolate reductase;methylene tetrahydrofolate reductase | (-)CH2H4folate + NADH + H+ -> 5-METHYL-THF-GLU-N + NAD+ | system | 1.5.1.20 | metF [WP_000007528.1] | -
METHYLENETHFDEHYDROG-NADP-RXN: NADP-dependent methylene tetrahydrofolate dehydrogenase;NADP+-dependent methylenetetrahydrofolate dehydrogenase;NADP-dependent methylenetetrahydrofolate dehydrogenase;5,10-methylenetetrahydrofolate:NADP+ oxidoreductase | (-)CH2H4folate + NADP+ <-> 5-10-METHENYL-THF-GLU-N + NADPH | system | 1.5.1.5 | WP_044713333.1 | -
METHENYLTHFCYCLOHYDRO-RXN: methenyl tetrahydrofolate cyclohydrolase;methenyltetrahydrofolate cyclohydrolase;5,10-methenyltetrahydrofolate 5-hydrolase (decyclizing);5,10-methenyl-tetrahydropteroyl-[gamma-Glu] 5-hydrolase (decyclizing) | 5-10-METHENYL-THF-GLU-N + H2O <-> FORMYL-THF-GLU-N + H+ | system | 3.5.4.9 | WP_044713333.1 | -